One subsystem of Pseudomonas_SEED_model (Devlin-Moyer/macaw), a genome-scale metabolic model of Pseudomonas putida KT2440: 58 reactions and 51 genes.
The model file names no subsystems; reactions are grouped by the subsystem or pathway that their identifiers have in BiGG, VMH, KEGG or MetaCyc, so a group may be only a fragment of its pathway.

1. guanosine 3 5 bisdiphosphate 3 diphosphohydrolase, EC 3.1.7.2
   H2O + Guanosine 3',5'-bis(diphosphate) -> PPi + GDP  (cytosol_0)
   Genes: PP_2450 or PP_5302

2. ATP:AMP phosphotransferase, EC 2.7.4.3
   ATP + AMP + H+ <-> 2 ADP  (cytosol_0)
   Genes: PP_1506

3. AMP phosphoribohydrolase, EC 3.2.2.4
   H2O + AMP <-> ribose-5-phosphate + Adenine  (cytosol_0)
   Genes: PP_4779

4. Adenosine ribohydrolase, EC 3.2.2.1, 3.2.2.7, 3.2.2.8
   H2O + Adenosine <-> D-Ribose + Adenine  (cytosol_0)
   Genes: PP_2460 or PP_4976

5. Xanthosine ribohydrolase, EC 3.2.2.1, 3.2.2.8
   H2O + Xanthosine <-> D-Ribose + XAN  (cytosol_0)
   Genes: PP_2460

6. Inosine ribohydrolase, EC 3.2.2.1, 3.2.2.2, 3.2.2.8
   H2O + Inosine <-> D-Ribose + HYXN  (cytosol_0)
   Genes: PP_2460

7. Guanosine ribohydrolase, EC 3.2.2.1, 3.2.2.8
   H2O + Guanosine <-> D-Ribose + Guanine  (cytosol_0)
   Genes: PP_2460

8. GMP diphosphate 5 phospho alpha D ribosyltransferase, EC 2.4.2.22, 2.4.2.7, 2.4.2.8
   PRPP + Guanine -> PPi + H+ + GMP  (cytosol_0)
   Genes: PP_0747

9. Guanosine 5'-monophosphate phosphohydrolase, EC 3.1.3.5
   H2O + GMP -> Phosphate + Guanosine  (cytosol_0)
   Genes: PP_1414 or PP_2531

10. Guanosine 3',5'-cyclic phosphate 5'-nucleotidohydrolase, EC 3.1.4.17, 3.1.4.35
   H2O + cGMP <-> H+ + GMP  (cytosol_0)
   Genes: PP_4917

11. ATP GMP phosphotransferase, EC 2.7.4.8
   ATP + H+ + GMP <-> ADP + GDP  (cytosol_0)
   Genes: PP_5296 or PP_5296

12. Guanine aminohydrolase, EC 3.5.4.3
   H2O + H+ + Guanine -> NH3 + XAN  (cytosol_0)
   Genes: (PP_2584 or PP_4281) or PP_0591

13. hypoxanthine NAD plus oxidoreductase, EC 1.17.1.4
   H2O + NAD + HYXN <-> NADH + H+ + XAN  (cytosol_0)
   Genes: PP_3309 or PP_4279 or PP_4278 or PP_4278

14. xanthine:NAD+ oxidoreductase, EC 1.1.1.204, 1.17.1.4
   H2O + NAD + XAN -> NADH + H+ + Urate  (cytosol_0)
   Genes: PP_3309 or (PP_4279 and PP_4278 and PP_4278)

15. XMP:pyrophosphate phosphoribosyltransferase, EC 2.4.2.22, 2.4.2.8
   PRPP + XAN -> PPi + H+ + XMP  (cytosol_0)
   Genes: PP_0747 or PP_5265

16. Xanthosine 5'-phosphate phosphohydrolase, EC 3.1.3.5
   H2O + XMP -> Phosphate + Xanthosine  (cytosol_0)
   Genes: PP_1414 or PP_2531

17. IMP:NAD+ oxidoreductase, EC 1.1.1.205
   H2O + NAD + IMP <-> NADH + H+ + XMP  (cytosol_0)
   Genes: PP_1031

18. IMP diphosphate phospho D ribosyltransferase, EC 2.4.2.8
   PRPP + HYXN -> PPi + H+ + IMP  (cytosol_0)
   Genes: PP_0747

19. IMP:L-aspartate ligase (GDP-forming), EC 6.3.4.4
   GTP + L-Aspartate + IMP -> Phosphate + GDP + 2 H+ + Adenylosuccinate  (cytosol_0)
   Genes: PP_4889

20. N6 1 2 dicarboxyethylAMP AMP lyase fumarate forming, EC 4.3.2.2
   Adenylosuccinate <-> AMP + Fumarate  (cytosol_0)
   Genes: PP_4016 or PP_4016

21. 1 5 Phosphoribosyl 5 amino 4 N succinocarboxamide imidazole AMP lyase, EC 4.3.2.2
   SAICAR <-> H+ + Fumarate + AICAR  (cytosol_0)
   Genes: PP_4016 or PP_4016

22. 10 Formyltetrahydrofolate 5 phosphoribosyl 5 amino 4 imidazolecarboxamide formyltransferase, EC 2.1.2.3
   10-Formyltetrahydrofolate + AICAR <-> Tetrahydrofolate + FAICAR  (cytosol_0)
   Genes: PP_4822 and PP_4822

23. 10 Formyltetrahydrofolate 5 phosphoribosylglycinamide formyltransferase, EC 2.1.2.2
   10-Formyltetrahydrofolate + GAR <-> H+ + Tetrahydrofolate + N-Formyl-GAR  (cytosol_0)
   Genes: PP_1664 or PP_1664

24. 5 Phosphoribosylformylglycinamide L glutamine amido ligase ADP forming, EC 6.3.5.3
   H2O + ATP + L-Glutamine + N-Formyl-GAR -> ADP + Phosphate + L-Glutamate + H+ + 5'-Phosphoribosylformylglycinamidine  (cytosol_0)
   Genes: PP_1037 and unknown gene and PP_1037

25. 2 Formamido N1 5 phosphoribosylacetamidine cyclo ligase ADP forming, EC 6.3.3.1
   ATP + 5'-Phosphoribosylformylglycinamidine <-> ADP + Phosphate + H+ + AIR  (cytosol_0)
   Genes: PP_1665 or PP_1665

26. IMP 1,2-hydrolase (decyclizing), EC 2.1.2.3, 3.5.4.10
   H2O + IMP <-> FAICAR  (cytosol_0)
   Genes: PP_4822 and PP_4822

27. Inosine 5'-monophosphate phosphohydrolase, EC 3.1.3.5, 3.1.3.99
   H2O + IMP -> Phosphate + Inosine  (cytosol_0)
   Genes: PP_2531 or PP_1414

28. AMP diphosphate phospho D ribosyltransferase, EC 2.4.2.7, 2.4.2.8
   PRPP + Adenine -> PPi + AMP + H+  (cytosol_0)
   Genes: PP_4266

29. 2'-Deoxyguanosine 5'-monophosphate phosphohydrolase, EC 3.1.3.5
   H2O + dGMP -> Phosphate + Deoxyguanosine  (cytosol_0)
   Genes: PP_2531 or PP_1414

30. 5 phosphoribosylamine diphosphate phospho alpha D ribosyltransferase glutamate amidating, EC 2.4.2.14
   H2O + L-Glutamine + PRPP -> PPi + L-Glutamate + H+ + 5-Phosphoribosylamine  (cytosol_0)
   Genes: PP_2000 or PP_0421

31. 5-Phospho-D-ribosylamine:glycine ligase (ADP-forming), EC 6.3.4.13
   ATP + Glycine + 5-Phosphoribosylamine -> ADP + Phosphate + H+ + GAR  (cytosol_0)
   Genes: PP_4823

32. ATP GDP phosphotransferase, EC 2.7.4.6
   ATP + GDP <-> ADP + GTP  (cytosol_0)
   Genes: PP_0849

33. Adenosine 5'-monophosphate phosphohydrolase, EC 3.1.3.5
   H2O + AMP -> Phosphate + Adenosine  (cytosol_0)
   Genes: PP_2531 or PP_1414

34. ATP:adenosine 5'-phosphotransferase, EC 2.7.1.20, 2.7.1.74
   ATP + Adenosine <-> ADP + AMP + H+  (cytosol_0)
   Genes: PP_0631

35. Adenosine aminohydrolase, EC 3.5.4.4
   H2O + H+ + Adenosine -> NH3 + Inosine  (cytosol_0)
   Genes: PP_0591

36. P1 P4 bis5 adenosyl tetraphosphate nucleotidebisphosphohydrolase, EC 3.6.1.41
   H2O + AppppA -> 2 ADP  (cytosol_0)
   Genes: PP_0399

37. ATP:(d)GMP phosphotransferase, EC 2.7.4.12, 2.7.4.8
   ATP + H+ + dGMP <-> ADP + dGDP  (cytosol_0)
   Genes: PP_5296 or PP_5296

38. ATP dGDP phosphotransferase, EC 2.7.4.6
   ATP + dGDP <-> ADP + dGTP  (cytosol_0)
   Genes: PP_0849

39. 1 5 Phosphoribosyl 5 amino 4 carboxyimidazole L aspartate ligase ADP forming, EC 6.3.2.6
   ATP + L-Aspartate + 5'-Phosphoribosyl-4-carboxy-5-aminoimidazole -> ADP + Phosphate + H+ + SAICAR  (cytosol_0)
   Genes: PP_1240 or PP_1665

40. ATP IDP phosphotransferase, EC 2.7.4.6
   ATP + IDP <-> ADP + ITP  (cytosol_0)
   Genes: PP_0849

41. ADPribose ribophosphohydrolase, EC 3.6.1.-, 3.6.1.13, 3.6.1.21
   H2O + ADPribose -> AMP + 2 H+ + ribose-5-phosphate  (cytosol_0)
   Genes: PP_4919

42. Ureidoglycine aminohydrolase, EC 3.5.3.-, 3.5.3.26
   H2O + Ureidoglycine <-> NH3 + Ureidoglycolate  (cytosol_0)
   Genes: PP_0266

43. 2 Deoxyadenosine 5 diphosphate oxidized thioredoxin 2 oxidoreductase, EC 1.17.4.1
   ADP + trdrd -> H2O + dADP + trdox  (cytosol_0)
   Genes: PP_1177 or PP_1179

44. ATP dAMP phosphotransferase, EC 2.7.4.11, 2.7.4.3
   ATP + H+ + dAMP <-> ADP + dADP  (cytosol_0)
   Genes: PP_1506

45. ATP dADP phosphotransferase, EC 2.7.4.6
   ATP + dADP <-> ADP + dATP  (cytosol_0)
   Genes: PP_0849

46. ATP:sulfate adenylyltransferase, EC 2.7.7.4
   ATP + Sulfate <-> PPi + APS  (cytosol_0)
   Genes: PP_1303 or PP_1304

47. ATP:adenylylsulfate 3'-phosphotransferase, EC 2.7.1.25
   ATP + APS <-> ADP + 3-phosphoadenylylsulfate + H+  (cytosol_0)
   Genes: PP_1304

48. ATP GTP 3 diphosphotransferase, EC 2.7.6.5
   ATP + GTP <-> AMP + 2 H+ + Guanosine 5'-triphosphate,3'-diphosphate  (cytosol_0)
   Genes: PP_1656 or PP_5302

49. ATP diphosphate lyase cyclizing 3 5 cyclic AMP forming, EC 4.6.1.1
   ATP -> PPi + H+ + cAMP  (cytosol_0)
   Genes: PP_5222 or PP_5222

50. Adenosine 3',5'-phosphate 5'-nucleotidohydrolase, EC 3.1.4.17, 3.1.4.53
   H2O + cAMP <-> AMP + H+  (cytosol_0)
   Genes: PP_4917

51. Urea amidohydrolase, EC 3.5.1.5
   H2O + 2 H+ + Urea -> CO2 + 2 NH3  (cytosol_0)
   Genes: (PP_2843 and PP_2845 and PP_2844) or (PP_2842 and PP_2849 and PP_2848 and PP_2846)

52. 2'-Deoxyadenosine 5'-monophosphate phosphohydrolase, EC 3.1.3.5
   H2O + dAMP -> Phosphate + Deoxyadenosine  (cytosol_0)
   Genes: PP_1414 or PP_2531

53. Deoxyadenosine aminohydrolase, EC 3.5.4.4
   H2O + H+ + Deoxyadenosine -> NH3 + Deoxyinosine  (cytosol_0)
   Genes: PP_0591

54. 2 Deoxyguanosine 5 diphosphate oxidized thioredoxin 2 oxidoreductase, EC 1.17.4.1
   GDP + trdrd -> H2O + dGDP + trdox  (cytosol_0)
   Genes: PP_1177 or PP_1179

55. ATP:carbamate phosphotransferase, EC 2.7.2.2
   ATP + CO2 + NH3 <-> ADP + 2 H+ + Carbamoylphosphate  (cytosol_0)
   Genes: PP_0999

56. 5-Hydroxyisourate amidohydrolase, EC 3.5.2.17
   H2O + 5-Hydroxyisourate -> H+ + 5-Hydroxy-2-oxo-4-ureido-2,5-dihydro-1H-imidazole-5-carboxylate  (cytosol_0)
   Genes: PP_4999 or PP_1086

57. rxn04457
   5-Hydroxy-2-oxo-4-ureido-2,5-dihydro-1H-imidazole-5-carboxylate -> CO2 + (R)-Allantoin  (cytosol_0)
   Genes: unknown gene

58. rxn03323, EC 3.5.3.-
   H2O + 2 H+ + 5-Ureido-4-imidazole carboxylate <-> CO2 + NH3 + 5-Amino-4-imidazole carboxylate  (cytosol_0)
   Genes: PP_0266

Genes: PP_0747, PP_4016, PP_3309, PP_4279, PP_4278, PP_4917, PP_1304, PP_2450, PP_5302, PP_1506, PP_1414, PP_2531, PP_4779, PP_2460, PP_4976, PP_4266, PP_2000, PP_0421, PP_0849, PP_4889, PP_0399, PP_5296, PP_1240, PP_1665, PP_5265, PP_4822, PP_4919, PP_0266, PP_4823, PP_1177, PP_1179, PP_1303, PP_1656, PP_5222, PP_2843, PP_2845, PP_2844, PP_2842, PP_2849, PP_2848, PP_2846, PP_1031, PP_1037, PP_0631, PP_0999, PP_4999, PP_1086, PP_2584, PP_4281, PP_0591, PP_1664

Subsystem: Purine metabolism